Sulfur cycle - Shinella sp. XGS7
KEGG pathway shin01320
Organism: Shinella sp. XGS7 (Prokaryotes > Bacteria > Alphaproteobacteria > Shinella)
Derived from the reference map by orthology, which does not show that the pathway is active here.
Only part of this genome's gene assignments is listed here.
Class: Pathway map

Reactions:
Sulfate => Adenylyl sulfate. ATP + Sulfate <=> Diphosphate + Adenylyl sulfate (R00529, EC 2.7.7.4). Catalysed by bifunctional enzyme CysN/CysC: cysC (LHJ69_15080); sulfate adenylyltransferase subunit 2: cysD (LHJ69_10675).
Adenylyl sulfate => 3'-Phosphoadenylyl sulfate. ATP + Adenylyl sulfate <=> ADP + 3'-Phosphoadenylyl sulfate (R00509, EC 2.7.1.25). Catalysed by bifunctional enzyme CysN/CysC: cysC.
Thiosulfate => Sulfate. Thiosulfate + 5 H2O + 8 Ferricytochrome c <=> 2 Sulfate + 8 Ferrocytochrome c + 10 H+ (R10151). Catalysed by L-cysteine S-thiosulfotransferase: soxA (LHJ69_03655); L-cysteine S-thiosulfotransferase: soxX (LHJ69_03650); sulfane dehydrogenase subunit SoxC: soxC (LHJ69_03675); sulfur-oxidizing protein SoxY: soxY (LHJ69_03665); sulfur-oxidizing protein SoxZ: soxZ (LHJ69_03660).
Hydrogen sulfide => L-Cysteine. O-Acetyl-L-serine + Hydrogen sulfide <=> L-Cysteine + Acetate (R00897, EC 2.5.1.47). Catalysed by cysteine synthase: cysK (LHJ69_22790).

Modules complete in this genome:
Cysteine biosynthesis, serine => cysteine (M00021)
Sulfur oxidation, SOX system, thiosulfate => sulfate (M00595)
